Purine metabolism in Saccharomyces cerevisiae S288C
Subsystem of The Consensus Genome-Scale Metabolic Model of Yeast (hongzhonglu/digital_cell_course), a genome-scale metabolic model of Saccharomyces cerevisiae S288C. It holds 64 reactions and 43 genes.

1. adenosine monophosphate deaminase (r_0143), EC 3.5.4.6
   AMP + H+ + H2O => ammonium + IMP  (cytoplasm)
   Genes: AMD1 [YML035C]

2. 5'-nucleotidase (IMP) (r_0077), EC 3.1.3.99
   H2O + IMP => inosine + phosphate  (cytoplasm)
   Genes: ISN1 [YOR155C]
   Evidence: PMID 12735798

3. insosine kinase (r_1850)
   ATP + inosine => ADP + H+ + IMP  (cytoplasm)

4. adenylosuccinate synthase (r_0153), EC 6.3.4.4
   GTP + IMP + L-aspartate => adenylo-succinate + GDP + 2 H+ + phosphate  (cytoplasm)
   Genes: ADE12 [YNL220W]

5. adenylosuccinate lyase (r_0152), EC 4.3.2.2
   adenylo-succinate <=> AMP + fumarate  (cytoplasm)
   Genes: ADE13 [YLR359W]

6. IMP dehydrogenase (r_0565), EC 1.1.1.205
   H2O + IMP + NAD => H+ + NADH + xanthosine-5-phosphate  (cytoplasm)
   Genes: IMD2 [YHR216W] or IMD3 [YLR432W] or IMD4 [YML056C]
   Evidence: PMID 11003640

7. GMP synthase (r_0514), EC 6.3.5.2
   ATP + H2O + L-glutamine + xanthosine-5-phosphate => AMP + diphosphate + GMP + 2 H+ + L-glutamate  (cytoplasm)
   Genes: GUA1 [YMR217W]

8. guanylate kinase (r_0528), EC 2.7.4.8
   ATP + GMP => ADP + GDP  (cytoplasm)
   Genes: GUK1 [YDR454C]

9. guanylate kinase (GMP:dATP) (r_0529), EC 2.7.4.8
   dATP + GMP <=> dADP + GDP  (cytoplasm)
   Genes: GUK1 [YDR454C]

10. dADP deamination (r_1725)
   dADP + H+ + H2O => ammonium + dIDP  (cytoplasm)

11. deoxyadenylate kinase (r_1729)
   ATP + dAMP <=> ADP + dADP  (cytoplasm)
   Genes: FAP7 [YDL166C]

12. 5'-nucleotidase (XMP) (r_1620)
   H2O + xanthosine-5-phosphate => phosphate + xanthosine  (cytoplasm)

13. inosine monophosphate cyclohydrolase (r_0570), EC 2.1.2.3, 3.5.4.10
   phosphoribosyl-formamido-carboxamide <=> H2O + IMP  (cytoplasm)
   Genes: ADE16 [YLR028C] or ADE17 [YMR120C]

14. adenylate kinase (r_0148), EC 2.7.4.3
   AMP + ATP => 2 ADP  (cytoplasm)
   Genes: FAP7 [YDL166C] or ADK1 [YDR226W]

15. ATP adenylyltransferase (r_0223), EC 2.7.7.5, 2.7.7.53
   ADP + GTP + H+ => P1-(5'-adenosyl),P4-(5'-guanosyl) tetraphosphate + phosphate  (cytoplasm)
   Genes: APA1 [YCL050C]

16. ATP adenylyltransferase (r_0224), EC 2.7.7.5, 2.7.7.53
   GDP + GTP + H+ => P(1),P(4)-bis(5'-guanosyl) tetraphosphate + phosphate  (cytoplasm)
   Genes: APA1 [YCL050C]

17. guanine phosphoribosyltransferase (r_0527), EC 2.4.2.8
   guanine + PRPP => diphosphate + GMP  (cytoplasm)
   Genes: HPT1 [YDR399W]

18. nucleoside diphosphate kinase (r_0800), EC 2.7.4.6
   ATP + GDP => ADP + GTP  (cytoplasm)
   Genes: YNK1 [YKL067W]

19. nucleoside triphosphatase (r_0804), EC 3.6.1.5
   GTP + H2O => GDP + H+ + phosphate  (cytoplasm)
   Genes: FUN12 [YAL035W] or DNM1 [YLL001W] or YND1 [YER005W]
   Evidence: PMID 10409709

20. nucleoside-diphosphatase (GDP), Golgi (r_0810), EC 3.6.1.42
   GDP + H2O => GMP + H+ + phosphate  (Golgi)
   Genes: GDA1 [YEL042W]

21. phosphoribosylpyrophosphate amidotransferase (r_0915), EC 2.4.2.14
   H2O + L-glutamine + PRPP => 5-phosphoribosylamine + diphosphate + L-glutamate  (cytoplasm)
   Genes: ADE4 [YMR300C]

22. phosphoribosylglycinamidine synthetase (r_0914), EC 6.3.3.1, 6.3.4.13
   5-phosphoribosylamine + ATP + L-glycine => 5-phospho-ribosyl-glycineamide + ADP + H+ + phosphate  (cytoplasm)
   Genes: ADE57 [YGL234W]

23. glycinamide ribotide transformylase (r_0499), EC 2.1.2.2
   10-formyl-THF + 5-phospho-ribosyl-glycineamide => 5'-phosphoribosyl-N-formylglycineamide + H+ + THF  (cytoplasm)
   Genes: ADE8 [YDR408C]

24. 5'-phosphoribosylformyl glycinamidine synthetase (r_0079), EC 6.3.5.3
   5'-phosphoribosyl-N-formylglycineamide + ATP + H2O + L-glutamine => 5'-phosphoribosyl-N-formylglycineamidine + ADP + H+ + L-glutamate + phosphate  (cytoplasm)
   Genes: ADE6 [YGR061C]

25. phopshoribosylaminoimidazole synthetase (r_0855), EC 6.3.3.1, 6.3.4.13
   5'-phosphoribosyl-N-formylglycineamidine + ATP => 5'-phosphoribosyl-5-aminoimidazole + ADP + H+ + phosphate  (cytoplasm)
   Genes: ADE57 [YGL234W]
   Note: MetaNetX ID curated (PR #220) | alternative MetaNetX ID MNXR108734 (PR #220) | model.S(601,678) curated (PR #222)

26. phosphoribosylaminoimidazole-carboxylase (r_0911), EC 4.1.1.21
   5'-phosphoribosyl-5-aminoimidazole + CO2 => H+ + phosphoribosyl-carboxy-aminoimidazole  (cytoplasm)
   Genes: ADE2 [YOR128C]
   Note: alternative MetaNetX ID MNXR136160 (PR #220) | KEGG ID curated (PR #220) | alternative KEGG ID "R07404, R7405" (PR #220) | model.S(288,700) curated (PR #222) | model.S(324,700) curated (PR #222) | model.S(610,700) curated (PR #222) | model.S(1035,700) curated (PR #222)

27. phosphoribosyl amino imidazolesuccinocarbozamide synthetase (r_0908), EC 6.3.2.6
   ATP + L-aspartate + phosphoribosyl-carboxy-aminoimidazole => 5'-phosphoribosyl-4-(N-succinocarboxamide)-5-aminoimidazole + ADP + 2 H+ + phosphate  (cytoplasm)
   Genes: ADE1 [YAR015W]
   Note: model.S(601,697) curated (PR #222)

28. adenylosuccinate lyase (AICAR) (r_0151), EC 4.3.2.2
   5'-phosphoribosyl-4-(N-succinocarboxamide)-5-aminoimidazole => AICAR + fumarate  (cytoplasm)
   Genes: ADE13 [YLR359W]

29. phosphoribosylaminoimidazolecarboxamide formyltransferase (r_0912), EC 2.1.2.3, 3.5.4.10
   10-formyl-THF + AICAR <=> phosphoribosyl-formamido-carboxamide + THF  (cytoplasm)
   Genes: ADE16 [YLR028C] or ADE17 [YMR120C]

30. ribonucleoside-triphosphate reductase (ATP) (r_0970)
   ATP + H+ + TRX1 => dATP + H2O + TRX1 disulphide  (cytoplasm)
   Genes: TRX2 [YGR209C]
   Note: alternative MetaNetX ID MNXR137376 (PR #220) | model.S(601,741) curated (PR #222)

31. dATP deamination (r_1723)
   dATP + H+ + H2O => ammonium + dITP  (cytoplasm)

32. Inosine triphosphate pyrophosphatase (ITPase) (Inosine triphosphatase) (EC 3.6.1.9) (Hydroxylaminopurine sensitivity protein 1) (Non-canonical purine NTP pyrophosphatase) (Non-standard purine NTP pyrophosphatase) (Nucleoside-triphosphate diphosphatase) (Nucleoside-triphosphate pyrophosphatase) (NTPase) (r_4266)
   dATP + H2O => dAMP + diphosphate + H+  (cytoplasm)
   Genes: HAM1 [YJR069C]
   Note: added after new annotation (PR #142)

33. 5'-nucleotidase (dAMP) (r_1614)
   dAMP + H2O => 2'-deoxyadenosine + phosphate  (cytoplasm)
   Genes: YGK1 [YGL101W] or YBR242W

34. deoxyadenosine deaminase (r_0328), EC 3.5.4.2
   2'-deoxyadenosine + H+ + H2O => 2'-deoxyinosine + ammonium  (cytoplasm)
   Genes: AAH1 [YNL141W]

35. Endopolyphosphatase (EC 3.6.1.10) (Deoxyadenosine triphosphate phosphohydrolase) (dATP phosphohydrolase) (EC 3.6.1.-) (Exopolyphosphatase) (EC 3.6.1.11) (Phosphate metabolism protein 5) (r_4335)
   dATP + H2O => dADP + H+ + phosphate  (cytoplasm)
   Genes: PPN1 [YDR452W]
   Note: added after new annotation (PR #142)

36. ribonucleoside-triphosphate reductase (GTP) (r_0972)
   GTP + H+ + TRX1 => dGTP + H2O + TRX1 disulphide  (cytoplasm)
   Genes: TRX2 [YGR209C]
   Note: alternative MetaNetX ID MNXR137377 (PR #220) | model.S(601,743) curated (PR #222)

37. nucleoside-triphosphatase (dGTP) (r_1975)
   dGTP + H2O => dGDP + H+ + phosphate  (cytoplasm)

38. deoxyguanylate kinase (dGMP:ATP) (r_0330), EC 2.7.4.8
   ATP + dGMP <=> ADP + dGDP  (cytoplasm)
   Genes: GUK1 [YDR454C]

39. nucleoside-diphosphatase (dGDP) (r_1974)
   dGDP + H2O => dGMP + H+ + phosphate  (cytoplasm)

40. 5'-nucleotidase (dGMP) (r_1616)
   dGMP + H2O => 2'-deoxyguanosine + phosphate  (cytoplasm)
   Genes: YGK1 [YGL101W] or YBR242W

41. 2'-Deoxyguanosine 5'-triphosphate diphosphohydrolase (r_4267), EC 3.6.1.9
   dGTP + H2O => dGMP + diphosphate + H+  (cytoplasm)
   Genes: HAM1 [YJR069C]
   Note: added after new annotation (PR #142)

42. ribonucleotide reductase (r_0974), EC 1.17.4.1
   ADP + H+ + TRX1 => dADP + H2O + TRX1 disulphide  (cytoplasm)
   Genes: RNR1 [YER070W] or RNR4 [YGR180C] or RNR3 [YIL066C] or RNR2 [YJL026W]
   Note: alternative MetaNetX ID MNXR137337 (PR #220) | model.S(601,745) curated (PR #222)

43. ribonucleotide reductase (r_0978), EC 1.17.4.1
   GDP + H+ + TRX1 => dGDP + H2O + TRX1 disulphide  (cytoplasm)
   Genes: RNR1 [YER070W] or RNR4 [YGR180C] or RNR3 [YIL066C] or RNR2 [YJL026W]
   Note: alternative MetaNetX ID MNXR137338 (PR #220) | model.S(601,749) curated (PR #222)

44. xanthine phosphoribosyltransferase (r_1091), EC 2.4.2.-
   9H-xanthine + PRPP => diphosphate + xanthosine-5-phosphate  (cytoplasm)
   Genes: XPT1 [YJR133W]

45. 5'-nucleotidase (AMP) (r_1613)
   AMP + H2O => adenosine + phosphate  (cytoplasm)

46. adenosine deaminase (r_0140), EC 3.5.4.2
   adenosine + H+ + H2O => ammonium + inosine  (cytoplasm)
   Genes: AAH1 [YNL141W]

47. adenosine kinase (r_0142), EC 2.7.1.20
   adenosine + ATP => ADP + AMP + H+  (cytoplasm)
   Genes: ADO1 [YJR105W]

48. adenosine phosphorylase (r_4749), EC 2.4.2.1
   adenosine + phosphate <=> adenine + alpha-D-ribose 1-phosphate(2-)  (cytoplasm)
   Genes: PNP1 [YLR209C]
   Note: New rxns from databases curation (PR #304)

49. adenine deaminase (r_0138), EC 3.5.4.2
   adenine + H+ + H2O => ammonium + hypoxanthine  (cytoplasm)
   Genes: AAH1 [YNL141W]

50. hypoxanthine phosphoribosyltransferase (Hypoxanthine) (r_0562), EC 2.4.2.8
   hypoxanthine + PRPP => diphosphate + IMP  (cytoplasm)
   Genes: HPT1 [YDR399W]

51. adenine phosphoribosyltransferase (r_0139), EC 2.4.2.7
   adenine + PRPP => AMP + diphosphate  (cytoplasm)
   Genes: APT2 [YDR441C] or APT1 [YML022W]
   Evidence: PMID 9864350

52. ATP deamination (r_1722)
   ATP + H+ + H2O => ammonium + ITP  (cytoplasm)

53. ADP deamination (r_1724)
   ADP + H+ + H2O => ammonium + IDP  (cytoplasm)

54. nucleoside-triphosphate diphosphohydrolase (r_4265), EC 3.6.1.9
   H2O + ribonucleoside 5'-triphosphate => diphosphate + H+ + ribonucleoside 5'-phosphate  (cytoplasm)
   Genes: HAM1 [YJR069C]
   Note: added after new annotation (PR #142)

55. dTTP diphosphohydrolase (r_4268), EC 3.6.1.9
   dTTP + H2O => diphosphate + dTMP + H+  (cytoplasm)
   Genes: HAM1 [YJR069C]
   Note: added after new annotation (PR #142)

56. Inosine triphosphate pyrophosphatase (ITPase) (Inosine triphosphatase) (EC 3.6.1.9) (Hydroxylaminopurine sensitivity protein 1) (Non-canonical purine NTP pyrophosphatase) (Non-standard purine NTP pyrophosphatase) (Nucleoside-triphosphate diphosphatase) (Nucleoside-triphosphate pyrophosphatase) (NTPase) (r_4269)
   H2O + 2'-deoxyribonucleoside 5'-triphosphate <=> diphosphate + H+ + 2'-deoxyribonucleoside 5'-phosphate  (cytoplasm)
   Genes: HAM1 [YJR069C]
   Note: added after new annotation (PR #142)

57. Polyphosphate phosphohydrolase (r_4333), EC 3.6.1.10, 3.6.1.-, 3.6.1.11
   H2O + polyphosphate <=> H+ + 2 phosphate  (cytoplasm)
   Genes: PPX1 [YHR201C] or PPN1 [YDR452W]
   Note: added after new annotation (PR #142)

58. Guanosine 3'-phosphate phosphohydrolase (r_4347), EC 3.1.3.6
   H2O + 3'-GMP => guanosine + phosphate  (cytoplasm)
   Note: added after the Biolog update (PR #149); rhea:27862;3'-GMP_P Source

59. guanosine kinase (r_1821)
   ATP + guanosine => ADP + GMP + H+  (cytoplasm)

60. adenosine 3'-phosphate phosphohydrolase (r_4376), EC 3.1.3.6
   H2O + 3'-AMP => adenosine + phosphate  (cytoplasm)
   Note: added after the Biolog update (PR #149); rhea:27898;3'-AMP_P Source

61. Triphosphate phosphohydrolase (r_4403), EC 3.6.1.25
   H2O + triphosphate => diphosphate + phosphate  (cytoplasm)
   Genes: PPX1 [YHR201C] or PPN1 [YDR452W]
   Note: added after the Biolog update (PR #149); rhea:14157;triphosphate_P Source

62. cyclic phosphodiesterase (r_4412), EC 3.1.4.37
   H2O + 2',3'-cyclic GMP => H+ + guanosine 2'-monophosphate  (cytoplasm)
   Genes: CPD1 [YGR247W]
   Note: added after the Biolog update (PR #149); rhea:37211;guanosine 2'-monophosphate_P Source

63. alkaline phosphatase (r_4345), EC 3.1.3.-
   H2O + guanosine 2'-monophosphate => guanosine + phosphate  (cytoplasm)
   Note: added after the Biolog update (PR #149); metacyc:RXN-14512;guanosine 2'-monophosphate_P Source

64. alkaline phosphatase (r_4495), EC 3.1.3.-
   adenosine 2'-phosphate + H2O => adenosine + phosphate  (cytoplasm)
   Note: added after the Biolog update (PR #149); rhea:37343;adenosine 2'-phosphate_P Source

Genes: ISN1, ADE6, AAH1, APT2, APT1, ADO1, AMD1, FAP7, ADK1, ADE13, ADE12, APA1, GUK1, ADE8, GUA1, HPT1, IMD2, IMD3, IMD4, ADE16, ADE17, YNK1, FUN12, DNM1, YND1, GDA1, ADE57, ADE1, ADE2, ADE4, TRX2, RNR1, RNR4, RNR3, RNR2, XPT1, YGK1, YBR242W, HAM1, PPX1, PPN1, CPD1, PNP1